blankName (saracardoso/Metabolic_Models): Vitamin B12 metabolism
Organism: Homo sapiens
3 reactions and 2 genes.

- 2 aquacob(III)alamin + NADH → 2 cob(II)alamin + H+ + 2 H2O + NAD+ in the cytosol. MAR08613, no gene assigned.
- cob(II)alamin + NADH ⇌ cob(I)alamin + H+ + NAD+ in the mitochondria. MAR08615 (EC 2.5.1.17), encoded by MMAB or MMAA.
- ATP + cob(I)alamin + H+ ⇌ cobamide-coenzyme + triphosphate in the mitochondria. MAR08616 (EC 2.5.1.17), encoded by MMAB or MMAA.

Genes: MMAB, MMAA